SRR9206332.asm1 (Gibbons-Lab/2021_microbiome_course_data): Glycolysis / Gluconeogenesis
Organism: an organism or community that the file does not name
29 reactions and 36 genes.
The model file names no subsystems; reactions are grouped by the subsystem or pathway that their identifiers have in BiGG, VMH, KEGG or MetaCyc, so a group may be only a fragment of its pathway.

- Ethanol + NADP+ ⇌ Acetaldehyde + H+ + NADPH in the cytosol. Alcohol dehydrogenase (ethanol, NADP) (EC 1.1.1.1, 1.1.1.184, 1.1.1.2, 1.1.1.21, 1.1.1.71), encoded by k141_3_87.
- D-Glycerate 2-phosphate ⇌ H2O + Phosphoenolpyruvate in the cytosol. Enolase (EC 4.2.1.11), encoded by k141_14_235.
- ADP + H+ + Phosphoenolpyruvate → ATP + Pyruvate in the cytosol. Pyruvate kinase (EC 2.7.1.40), encoded by k141_11_57 or k141_30_8.
- L-Lactate + NAD+ ⇌ H+ + NADH + Pyruvate in the cytosol. L-lactate dehydrogenase (EC 1.1.1.27), encoded by k141_14_256.
- CoA + NAD+ + Pyruvate → Acetyl-CoA + CO2 + NADH in the cytosol. Pyruvate dehydrogenase (EC 1.2.1.51, 1.2.4.1, 1.8.1.4, 2.3.1.12), encoded by k141_31_1 or k141_61_81.
- CoA + 2 Oxidized ferredoxin + Pyruvate → Acetyl-CoA + CO2 + 2 Reduced ferredoxin + H+ in the cytosol. Pyruvate-ferredoxin oxidoreductase (EC 1.2.7.1, 1.2.7.11), encoded by k141_11_28 or (k141_11_28 and k141_61_97 and k141_61_98 and k141_61_99).
- ATP + H2O + Pyruvate → AMP + 2 H+ + Phosphoenolpyruvate + Phosphate in the cytosol. Phosphoenolpyruvate synthase (EC 2.7.9.2), encoded by k141_34_62.
- D-Glucose 1-phosphate + H2O → D-Glucose + Phosphate in the cytosol. Glucose-1-phosphatase (EC 3.1.3.10), encoded by k141_41_20.
- D-Glucose (glc__bD_c) ⇌ D-Glucose (glc__D_c) in the cytosol. Aldose 1-epimerase (glucose), encoded by k141_45_22.
- ATP + D-Glucose → ADP + D-Glucose 6-phosphate + H+ in the cytosol. Hexokinase (D-glucose:ATP) (EC 2.7.1.1, 2.7.1.2), encoded by k141_42_118 or k141_54_126.
- D-Glucose 6-phosphate + H2O → D-Glucose + Phosphate in the cytosol. Glucose-6-phosphate phosphatase (EC 3.1.3.58, 3.1.3.9), encoded by k141_41_20.
- D-Glucose 6-phosphate ⇌ D-Fructose 6-phosphate in the cytosol. Glucose-6-phosphate isomerase (EC 5.3.1.9), encoded by k141_3_221.
- D-Fructose 6-phosphate ⇌ Dihydroxyacetone + Glyceraldehyde 3-phosphate in the cytosol. Fructose 6-phosphate aldolase (EC 4.1.2), encoded by k141_48_1.
- D-Fructose 1,6-bisphosphate ⇌ Dihydroxyacetone phosphate + Glyceraldehyde 3-phosphate in the cytosol. Fructose-bisphosphate aldolase (EC 4.1.2.13), encoded by k141_14_147 or k141_61_135.
- Dihydroxyacetone phosphate ⇌ Glyceraldehyde 3-phosphate in the cytosol. Triose-phosphate isomerase (EC 5.3.1.1), encoded by k141_29_112 or k141_50_207.
- Glyceraldehyde 3-phosphate + NAD+ + Phosphate ⇌ 3-Phospho-D-glyceroyl phosphate + H+ + NADH in the cytosol. Glyceraldehyde-3-phosphate dehydrogenase (EC 1.2.1.12, 1.2.1.59), encoded by k141_60_29.
- 3-Phospho-D-glycerate + ATP ⇌ 3-Phospho-D-glyceroyl phosphate + ADP in the cytosol. Phosphoglycerate kinase (EC 2.7.2.3), encoded by k141_29_112.
- Beta D glucose 6 phosphate ⇌ D-Fructose 6-phosphate in the cytosol. Glucose 6 phosphate isomerase (EC 5.3.1.9), encoded by k141_3_221.
- ATP + D-Fructose 6-phosphate → ADP + D-Fructose 1,6-bisphosphate + H+ in the cytosol. Phosphofructokinase (EC 2.7.1.11), encoded by k141_3_118 or k141_41_144 or (k141_3_118 and k141_41_144).
- D-Fructose 1,6-bisphosphate + H2O → D-Fructose 6-phosphate + Phosphate in the cytosol. Fructose-bisphosphatase (EC 3.1.3.11), encoded by k141_11_34.
- Alpha-D-glucose 6 phosphate ⇌ D-Fructose 6-phosphate in the cytosol. Glucose-6-phosphateisomerase,glycosome, encoded by k141_3_221.
- D-Fructose 1,6-bisphosphate + H+ + Phosphate → D-Fructose 6-phosphate + Diphosphate in the cytosol. Phosphofructokinase (ppi-dependent (EC 2.7.1.90), encoded by k141_41_144.
- D-Glucose 1-phosphate + H2O → D-Glucose + Phosphate in the periplasm. Glucose-1-phosphatase (EC 3.1.3.10), encoded by k141_37_4.
- Dihydrolipolprotein H2S2X + NAD+ → H+ + Lipoylprotein S2X + NADH in the cytosol. Glycine-cleavage complex (EC 1.8.1.4), encoded by k141_31_1 or k141_61_81 or (k141_31_1 and k141_61_81) or (k141_14_196 and k141_14_257 and k141_61_81).
- GTP + Oxaloacetate → CO2 + GDP + Phosphoenolpyruvate in the cytosol. Phosphoenolpyruvate carboxykinase (GTP) (EC 4.1.1.32), encoded by k141_14_8.
- D-Glucose 1-phosphate ⇌ Alpha-D-glucose 6 phosphate in the cytosol. Phosphoglucomutase (EC 5.4.2.2, 5.4.2.5), encoded by k141_61_65.
- D-Glycerate 2-phosphate ⇌ 3-Phospho-D-glycerate in the cytosol. Phosphoglycerate mutase (EC 5.4.2.1, 5.4.2.11, 5.4.2.12), encoded by k141_41_61 or k141_61_137.
- Glycogen C6H10O5 → Branching glycogen in the cytosol. 1,4-alpha-glucan branching enzyme (glycogen -> bglycogen) (EC 2.4.1.18), encoded by k141_31_26 or k141_41_246.
- Branching glycogen → Glycogen C6H10O5 in the cytosol. Glycogen debranching enzyme (bglycogen -> glycogen) (EC 2.4.1.18), encoded by k141_50_235.

Genes: k141_3_87, k141_14_235, k141_48_1, k141_14_147, k141_61_135, k141_11_34, k141_41_20, k141_37_4, k141_3_221, k141_45_22, k141_60_29, k141_31_1, k141_61_81, k141_14_196, k141_14_257, k141_31_26, k141_41_246, k141_50_235, k141_42_118, k141_54_126, k141_14_256, k141_14_8, k141_3_118, k141_41_144, k141_61_65, k141_29_112, k141_41_61, k141_61_137, k141_11_28, k141_61_97, k141_61_98, k141_61_99, k141_34_62, k141_11_57, k141_30_8, k141_50_207